N-Glycan biosynthesis in Saprospira grandis (strain Lewin)
Subsystem of Path2Models BMID000000140803, a genome-scale metabolic model of Saprospira grandis (strain Lewin). It holds 1 reaction and 1 gene.
The model assigns no subsystems; reactions are grouped by the KEGG pathway of their KEGG reaction, so a group may be only a fragment of its pathway. Arrows are two-way because the pipeline did not curate directions.

1. GDPmannose:dolichyl-phosphate O-beta-D-mannosyltransferase, EC 2.4.1.83
   H(+) + GDP-alpha-D-mannose + Dolichyl phosphate ⇌ Dolichyl phosphate D-mannose + GDP(2-)  (intracellular)
   Genes: SGRA_0700